Reactions with no subsystem in an organism or community that the file does not name (part 2 of 2)
Subsystem of Microcystis_SEED_model (TZhang-ui/cyanobacteria-thermal-boundaries), a genome-scale metabolic model of an organism or community that the file does not name. It holds 298 reactions and 300 genes.

- Succinylbenzoyl-CoA <=> CoA + 1-4-Dihydroxy-2-naphthoate in the cytosol_0. O-Succinylbenzoyl-CoA 1,4-dihydroxy-2-naphthoate-lyase (EC 4.1.3.36), encoded by O53_481.
- FADH2 + Ubiquinone-8 => FAD + H+ + Ubiquinol-8 in the cytosol_0. succinate dehyrdogenase, encoded by O53_1645 and O53_706.
- CMP-N-acetylneuraminate + GT1a <=> CMP + H+ + GQ1 in the cytosol_0. rxn03463 (EC 2.4.99.8), encoded by O53_1842.
- ATP + Nucleoside phosphate <=> ADP + NDP in the cytosol_0. ATP:nucleoside-phosphate phosphotransferase (EC 2.7.4.4), encoded by O53_2658.
- L-Serine + Homocysteine <=> H2O + Cystathionine in the cytosol_0. L-Serine hydro-lyase (adding homocysteine) (EC 4.2.1.22), encoded by O53_5045 or O53_5045.
- NADP + 2,6-Dioxo-6-phenylhexanoate <=> NADPH + H+ + 2,6-Dioxo-6-phenylhexa-3-enoate in the cytosol_0. 2,6-dioxo-6-phenylhexanoate:NADP+ delta2-oxidoreductase (EC 1.3.1.40), encoded by O53_2037.
- ATP + 1,2-Diacyl-sn-glycerol ditetradec-7-enoyl <=> ADP + 1,2-ditetradec-7-enoyl-sn-glycerol 3-phosphate in the cytosol_0. diacylglycerol kinase (n-C14:1) (EC 2.7.1.107), encoded by O53_4468.
- CTP + 1,2-ditetradec-7-enoyl-sn-glycerol 3-phosphate <=> PPi + H+ + CDP-1,2-ditetradec-7-enoylglycerol in the cytosol_0. CDP-diacylglycerol synthetase (n-C14:1) (EC 2.7.7.41), encoded by O53_1191.
- ATP + Formate + Dihydrofolate <=> ADP + Phosphate + 10-Formyldihydrofolate in the cytosol_0. Formate:dihydrofolate ligase (ADP-forming) (EC 6.3.4.17), encoded by O53_3717.
- H2S2O3 + O-Acetyl-L-serine + trdrd => Acetate + H+ + Sulfite + L-Cysteine + trdox in the cytosol_0. O3 acetyl L serine thiosulfate 2 amino 2 carboxyethyltransferase reducing L cysteine forming (EC 2.5.1.47, 2.5.1.49), encoded by O53_881 or O53_2384 or O53_1688.
- 3 H2O + H2S + 3 Oxidizedferredoxin <=> 6 H+ + Sulfite + 3 Reducedferredoxin in the cytosol_0. sulphite reductase (EC 1.8.7.1), encoded by O53_5085.
- CO2 + Acetyl-CoA + H+ + Reducedferredoxin <=> CoA + Pyruvate + Oxidizedferredoxin in the cytosol_0. pyruvate ferredoxin oxidoreductase (EC 1.2.7.1), encoded by O53_3648.
- TPP + ALCTT <=> Pyruvate + 2-Hydroxyethyl-ThPP in the cytosol_0. 2-Acetolactate pyruvate-lyase (carboxylating) (EC 2.2.1.6), encoded by (O53_4748 or O53_1313) and O53_326.
- Pyruvate + CO2 + SHCHC => 2-Oxoglutarate + Isochorismate + H+ in the cytosol_0. menaquinone biosynthesis protein related (EC 2.5.1.64, 4.1.1.71, 4.1.3.-), encoded by unknown gene.
- O2 + 2-Oxoglutarate + Peptide L-aspartate <=> CO2 + Succinate + Peptide 3-hydroxy-L-aspartate in the cytosol_0. Peptide L aspartate 2 oxoglutarate oxygen oxidoreductase 3 hydroxylating (EC 1.14.11.16), encoded by O53_2316.
- Fumarate + Menaquinol 8 <=> Succinate + Menaquinone 8 in the cytosol_0. fumarate reductase (EC 1.3.99.1), encoded by O53_1645 or (O53_706 and O53_1645).
- Fumarate + 2-Demethylmenaquinol 8 <=> Succinate + 2-Demethylmenaquinone 8 in the cytosol_0. fumarate reductase (EC 1.3.99.1), encoded by O53_1645 or (O53_706 and O53_1645).
- NADH + H+ + 2-Demethylmenaquinone 8 => NAD + 2-Demethylmenaquinol 8 in the cytosol_0. quinone reductase (EC 1.6.5.2, 1.6.5.3), encoded by O53_2293 or O53_509 or O53_1747 or O53_633.
- NADPH + H+ + 2-Demethylmenaquinone 8 => NADP + 2-Demethylmenaquinol 8 in the cytosol_0. quinone reductase (EC 1.6.5.2, 1.6.99.6), encoded by unknown genes and O53_1432 and unknown genes.
- Glycolate + 2-Demethylmenaquinone 8 => Glyoxalate + 2-Demethylmenaquinol 8 in the cytosol_0. Glycolate oxidase, encoded by O53_2806 and O53_341 and O53_958.
- H2O + NAD + Glyoxalate <=> NADH + 2 H+ + Oxalate in the cytosol_0. aldehyde dehydrogenase (glyoxylate, NAD), encoded by O53_5241.
- Glycolate + Ubiquinone-8 <=> Glyoxalate + Ubiquinol-8 in the cytosol_0. Glycolate oxidase, encoded by O53_958 and O53_341 and O53_2806.
- S-Adenosyl-L-methionine + 2-Demethylmenaquinone 8 => S-Adenosyl-homocysteine + H+ + Menaquinone 8 in the cytosol_0. S-adenosylmethione:2-demethylmenaquinone methyltransferase, encoded by unknown gene.
- S-Adenosyl-L-methionine + Phospholipid olefinic fatty acid <=> S-Adenosyl-homocysteine + H+ + Phospholipid methylene fatty acid in the cytosol_0. S Adenosyl L methionine unsaturated phospholipid methyltransferase methenylating (EC 2.1.1.16), encoded by O53_3666.
- S-Adenosyl-homocysteine + H+ + Menaquinone 7 => S-Adenosyl-L-methionine + 2dmmq7 in the cytosol_0. S-adenosylmethione:2-demthylmenaquinone methyltransferase (menaquinone 7), encoded by unknown gene.
- S-Adenosyl-L-methionine + S + Dethiobiotin => L-Methionine + H+ + BIOT + 5'-Deoxyadenosine in the cytosol_0. Biotin synthase (EC 2.8.1.6), encoded by O53_1774.
- ATP + BIOT + Apo-[propionyl-CoA-carboxylase (ATP-hydrolysing)] <=> PPi + AMP + H+ + Holo-[propionyl-CoA-carboxylase (ATP-hydrolysing)] in the cytosol_0. Biotin:apo-[propionyl-CoA:carbon-dioxide ligase (ADP-forming)] (EC 6.3.4.10), encoded by O53_409.
- NADH + 2dmmq7 + H+ + CO2 + PPi => all-trans-Heptaprenyl diphosphate + NAD + 1-4-Dihydroxy-2-naphthoate in the cytosol_0. 1 4 dihydroxy 2 naphthoate octaprenyltransferase, encoded by unknown gene.
- Isopentenyldiphosphate + all-trans-Heptaprenyl diphosphate => Farnesylfarnesylgeraniol + PPi + H+ in the cytosol_0. rxn12008 (EC 2.5.1.-), encoded by unknown gene.
- NADH + H+ + Menaquinone 8 => NAD + Menaquinol 8 in the cytosol_0. NADH dehydrogenase (menaquinone-8 & 0 protons) (EC 1.6.5.3), encoded by O53_1747 or O53_633 or O53_2293 or O53_509.
- NADPH + H+ + Menaquinone 8 => NADP + Menaquinol 8 in the cytosol_0. NADPH Quinone Reductase (Menaquinone-8) (EC 1.6.99.6), encoded by O53_1432 and unknown genes.
- L-Lactate + Menaquinone 8 => Pyruvate + Menaquinol 8 in the cytosol_0. L-Lactate dehydrogenase (menaquinone) (EC 1.1.2.3), encoded by O53_2610.
- Pyruvate + D-Arabinose => KDO in the cytosol_0. 3 deoxy D manno octulosonate D arabinose lyase pyruvate forming (EC 4.1.2.23), encoded by unknown gene.
- Glycolate + Menaquinone 8 => Glyoxalate + Menaquinol 8 in the cytosol_0. Glycolate oxidase, encoded by O53_341 and O53_958 and O53_2806.
- 2-Oxobutyrate + 2-Hydroxyethyl-ThPP <=> TPP + 2-Aceto-2-hydroxybutanoate in the cytosol_0. (S)-2-Aceto-2-hydroxybutanoate pyruvate-lyase (carboxylating) (EC 2.2.1.6), encoded by (O53_4748 or O53_1313) and O53_326.
- NADP + H+ + Reducedferredoxin <=> NADPH + Oxidizedferredoxin in the cytosol_0. Ferredoxin:NADP+ oxidoreductase (EC 1.18.1.2), encoded by O53_1619.
- CMP-N-acetylneuraminate + GD1a <=> CMP + H+ + GT1b in the cytosol_0. rxn03185 (EC 2.4.99.8), encoded by O53_1842.
- NAD + (R)-Mandelate <=> NADH + H+ + Benzoylformate in the cytosol_0. rxn02687 (EC 1.1.1.379, 1.2.1.-), encoded by O53_2770.
- NADH + 2 H+ + Riboflavin <=> NAD + Reduced riboflavin in the cytosol_0. reduced riboflavin NAD plus oxidoreductase (EC 1.5.1.30, 1.5.1.41), encoded by O53_2382.
- NAD + TTP <=> NADP + H+ + dTDP in the cytosol_0. NAD kinase (dTTP) (EC 2.7.1.23), encoded by O53_4151 or O53_5268.
- H2O + gly-pro-L => Glycine + L-Proline in the cytosol_0. methionyl aminopeptidase, encoded by (O53_3902 or O53_4941) or O53_2307 or O53_3437 or O53_3437.
- O2 + 2 2-Methylbutyryl-CoA => 2 H2O + 2 Tiglyl-CoA in the cytosol_0. (S)-2-methylbutanoyl-CoA:oxygen 2,3-oxidoreductase (EC 1.3.99.2), encoded by O53_201.
- ATP + CoA + fa4 => PPi + AMP + fa4coa in the cytosol_0. FACOAL150(anteiso) (EC 6.2.1.3), encoded by O53_3266.
- L-Lactate + Ubiquinone-8 => Pyruvate + Ubiquinol-8 in the cytosol_0. lactate oxidation (EC 1.1.2.3), encoded by O53_2610.
- ATP + 1,2-Diisopentadecanoyl-sn-glycerol <=> ADP + 1,2-diisopentadecanoyl-sn-glycerol 3-phosphate in the cytosol_0. isopentadecanoyl-Diacylglycerol kinase (EC 2.7.1.107), encoded by O53_4468.
- CTP + 1,2-diisopentadecanoyl-sn-glycerol 3-phosphate <=> PPi + H+ + CDP-1,2-diisopentadecanoylglycerol in the cytosol_0. isopentadecanoyl-phosphatidate cytidylyltransferase (EC 2.7.7.41), encoded by O53_1191.
- H2O + H+ + Biuret <=> CO2 + NH3 + Urea in the cytosol_0. Biuret amidohydrolase (EC 3.5.1.84), encoded by O53_4805 or O53_1336.
- D-Ribose <=> D-Ribulose in the cytosol_0. D ribose aldose ketose isomerase (EC 5.3.1.20), encoded by O53_2341.
- ATP + 1,2-Diacyl-sn-glycerol dioctadec-11-enoyl <=> ADP + 1,2-dioctadec-11-enoyl-sn-glycerol 3-phosphate in the cytosol_0. diacylglycerol kinase (n-C18:1) (EC 2.7.1.107), encoded by O53_4468.
- CTP + 1,2-dioctadec-11-enoyl-sn-glycerol 3-phosphate <=> PPi + H+ + CDP-1,2-dioctadec-11-enoylglycerol in the cytosol_0. CDP-diacylglycerol synthetase (n-C18:1) (EC 2.7.7.41), encoded by O53_1191.
- ATP + 1,2-Diacyl-sn-glycerol dihexadecanoyl <=> ADP + 1,2-dihexadecanoyl-sn-glycerol 3-phosphate in the cytosol_0. diacylglycerol kinase (n-C16:0) (EC 2.7.1.107), encoded by O53_4468.
- CTP + 1,2-dihexadecanoyl-sn-glycerol 3-phosphate <=> PPi + H+ + CDP-1,2-dihexadecanoylglycerol in the cytosol_0. CDP-diacylglycerol synthetase (n-C16:0) (EC 2.7.7.41), encoded by O53_1191.
- NADH + H+ + 14-methyl-trans-pentadec-2-enoyl-ACP => NAD + 14-methyl-pentadecanoyl-ACP in the cytosol_0. 14-methyl-trans-pentadec-2-enoyl-ACP:NAD+ oxidoreductase (A-specific) (EC 1.3.1.0), encoded by O53_5383.
- ATP + NH3 + Undecaprenyl-diphospho-N-acetylmuramoyl-(N-acetylglucosamine)-L-alanyl-D-glutamyl-L-lysyl-D-alanyl-D-alanine => ADP + Phosphate + H+ + Undecaprenyl-diphospho-N-acetylmuramoyl-(N-acetylglucosamine)-L-alanyl-D-glutaminyl-L-lysyl-D-alanyl-D-alanine in the cytosol_0. Undecaprenyl-diphospho-N-acetylmuramoyl-(N-acetylglucosamine)- (EC 6.3.1.2), encoded by O53_3459.
- APS + trdrd => AMP + H+ + Sulfite + trdox in the cytosol_0. AMP sulfite thioredoxin disulfide oxidoreductaseadenosine 5 phosphosulfate forming (EC 1.8.4.10), encoded by unknown gene and O53_971.
- NADH + H+ + 10-methyl-trans-undec-2-enoyl-ACP => NAD + 10-methyl-undecanoyl-ACP in the cytosol_0. 10-methyl-trans-undec-2-enoyl-ACP:NAD+ oxidoreductase (A-specific) (EC 1.3.1.0), encoded by O53_5383.
- NADH + H+ + 6-methyl-trans-hept-2-enoyl-ACP => NAD + 6-methyl-heptanoyl-ACP in the cytosol_0. 6-methyl-trans-hept-2-enoyl-ACP:NAD+ oxidoreductase (A-specific) (EC 1.3.1.0), encoded by O53_5383.
- H+ + dATP + GMP <=> GDP + dADP in the cytosol_0. guanylate kinase (GMP:dATP), encoded by O53_2658.
- NAD + 5beta-Cholestane-3alpha,7alpha,26-triol <=> NADH + H+ + 3alpha,7alpha-Dihydroxy-5beta-cholestan-26-al in the cytosol_0. rxn03282 (EC 1.1.1.1), encoded by O53_4355 or O53_4463.
- => RNA transcription in the cytosol_0. RNA transcription, encoded by unknown gene and O53_3730 and O53_4392 and unknown genes and O53_2981 and unknown gene and O53_4478 and O53_2449 and unknown gene and O53_3994 and (O53_983 or O53_2589).
- 3-Phospho-D-erythronate <=> H2O + Phosphoenol-4-deoxy-3-tetrulosonate in the cytosol_0. 3-Phospho-D-erythronate hydro-lyase (EC 4.2.1.11), encoded by O53_5210.
- O2 + 4 H+ + 4 Cytochrome c2+ <=> 2 H2O + 4 Cytochrome c3+ in the cytosol_0. Ferrocytochrome-c:oxygen oxidoreductase (EC 1.7.2.1, 1.9.3.1), encoded by O53_4339 or O53_4387 or O53_4292.
- H2O + N-Methylhexanamide <=> Methanamine + Hexanoate in the cytosol_0. N-Methylhexanamide amidohydrolase (EC 3.5.1.39), encoded by O53_67.
- ATP + Protein tyrosine <=> ADP + Protein tyrosine phosphate in the cytosol_0. ATP:[protein]-L-tyrosine O-phosphotransferase (receptor-type) (EC 2.7.10.1, 2.7.10.2, 2.7.12.1), encoded by O53_2698 or O53_643.
- alpha-D-Hexose 1-phosphate <=> alpha-D-Hexose 6-phosphate in the cytosol_0. alpha-D-Hexose 1-phosphate 1,6-phosphomutase (EC 5.4.2.2), encoded by O53_3184.
- H2O + NAD + Aminoacetaldehyde => NADH + Glycine + 2 H+ in the cytosol_0. aldehyde dehydrogenase (aminoacetaldehyde, NAD), encoded by O53_5241.
- H2O + Ala-Leu => L-Alanine + L-Leucine in the cytosol_0. aminopeptidase (EC 3.4.13.18), encoded by (O53_3902 or O53_4941) or O53_2307 or O53_3437 or O53_3437.
- Styrene oxide <=> alpha-Tolualdehyde in the cytosol_0. Styrene-oxide isomerase (EC 5.3.99.7), encoded by O53_3238.
- NADP + 7,8-Dihydrobiopterin <=> NADPH + H+ + Sepiapterin in the cytosol_0. 7,8-Dihydrobiopterin:NADP+ oxidoreductase (EC 1.1.1.153), encoded by O53_2962.
- NAD + Secondary alcohol <=> NADH + H+ + Ketone in the cytosol_0. Secondary_alcohol:NAD+ oxidoreductase (EC 1.1.1.1), encoded by O53_4463 or O53_4355.
- ATP + CoA + fa12 => PPi + AMP + fa12coa in the cytosol_0. FACOAL170(anteiso) (EC 6.2.1.3), encoded by O53_3266.
- => Protein biosynthesis in the cytosol_0. Protein biosynthesis, encoded by O53_569 and O53_3399 and O53_5215 and O53_1590 and O53_3584 and O53_4409 and (O53_5283 or O53_2130) and O53_5166 and O53_237 and O53_445 and O53_22 and O53_1629 and unknown genes and O53_1041 and O53_4531 and O53_1152 and O53_1814 and O53_666 and O53_3401 and O53_2738 and O53_3341 and (O53_15 or O53_724) and O53_4066 and O53_3139 and O53_3758 and O53_3535 and O53_1311 and O53_1223 and unknown gene and O53_1838 and O53_3233 and unknown gene and (O53_1048 or O53_2761 or O53_2809) and O53_4169 and O53_4053 and O53_1732 and O53_2225 and O53_4608 and O53_4811 and O53_4120 and O53_5070 and O53_1056 and O53_4250 and O53_2191 and O53_3313 and O53_2402 and O53_422 and unknown gene and O53_1816 and O53_944 and O53_1216 and O53_4737 and (O53_3129 or O53_1566) and (O53_4295 or O53_4617 or O53_1779 or O53_3308) and O53_1035 and O53_5387 and O53_1664 and O53_700 and O53_2284 and O53_1448 and O53_4476 and O53_1584 and O53_3827 and O53_3525 and O53_4987 and O53_5024 and O53_3736 and O53_1722 and O53_144 and O53_306 and O53_5279 and O53_3198 and O53_2175 and O53_2189 and O53_353 and O53_5317.
- ATP + 1,2-Diisohexadecanoyl-sn-glycerol <=> ADP + 1,2-diisohexadecanoyl-sn-glycerol 3-phosphate in the cytosol_0. isohexadecanoyl-Diacylglycerol kinase (EC 2.7.1.107), encoded by O53_4468.
- CTP + 1,2-diisohexadecanoyl-sn-glycerol 3-phosphate <=> PPi + H+ + CDP-1,2-diisohexadecanoylglycerol in the cytosol_0. isohexadecanoyl-phosphatidate cytidylyltransferase (EC 2.7.7.41), encoded by O53_1191.
- ATP + 1,2-Diacyl-sn-glycerol dioctadecanoyl <=> ADP + 1,2-dioctadecanoyl-sn-glycerol 3-phosphate in the cytosol_0. diacylglycerol kinase (n-C18:0) (EC 2.7.1.107), encoded by O53_4468.
- CTP + 1,2-dioctadecanoyl-sn-glycerol 3-phosphate <=> PPi + H+ + CDP-1,2-dioctadecanoylglycerol in the cytosol_0. CDP-diacylglycerol synthetase (n-C18:0) (EC 2.7.7.41), encoded by O53_1191.
- H2O + Adenosine 3-5-bisphosphate => Phosphate + AMP in the cytosol_0. Adenosine 3 5 bisphosphate 3 phosphohydrolase (EC 3.1.3.7), encoded by O53_1383.
- ATP + CoA + hexadecenoate => PPi + AMP + Hexadecenoyl-CoA in the cytosol_0. fatty-acid--CoA ligase (hexadecenoate), peroxisomal, encoded by O53_3266.
- UDP-glucosamine <=> UDP-galactosamine in the cytosol_0. UDPglucosamine 4-epimerase (EC 5.1.3.16), encoded by O53_5348 or O53_3794.
- H2O + 5-Hydroxyisourate => CO2 + H+ + (R)-Allantoin in the cytosol_0. rxn04132, encoded by unknown gene.
- ATP + Viomycin <=> ADP + H+ + O-Phosphoviomycin in the cytosol_0. ATP:viomycin O-phosphotransferase (EC 2.7.1.103), encoded by O53_4468.
- ATP + 1,2-Dianteisopentadecanoyl-sn-glycerol <=> ADP + 1,2-dianteisopentadecanoyl-sn-glycerol 3-phosphate in the cytosol_0. anteisopentadecanoyl-Diacylglycerol kinase (EC 2.7.1.107), encoded by O53_4468.
- CTP + 1,2-dianteisopentadecanoyl-sn-glycerol 3-phosphate <=> PPi + H+ + CDP-1,2-dianteisopentadecanoylglycerol in the cytosol_0. anteisopentadecanoyl-phosphatidate cytidylyltransferase (EC 2.7.7.41), encoded by O53_1191.
- H2O + D-fructose-1-phosphate <=> Phosphate + D-Fructose in the cytosol_0. rxn12188 (EC 3.1.3.-, 3.1.3.68), encoded by O53_4698.
- ATP + D-Fructose <=> ADP + H+ + D-fructose-6-phosphate in the cytosol_0. ATP:D-fructose 6-phosphotransferase (EC 2.7.1.1, 2.7.1.4), encoded by O53_1397.
- D-mannose-6-phosphate <=> D-fructose-6-phosphate in the cytosol_0. D mannose 6 phosphate aldose ketose isomerase (EC 5.3.1.8), encoded by O53_4315 or O53_2162.
- D-glucose-6-phosphate <=> D-fructose-6-phosphate in the cytosol_0. D glucose 6 phosphate aldose ketose isomerase (EC 5.3.1.9), encoded by O53_3843.
- H2O + D-Fructose 2,6-bisphosphate <=> Phosphate + 2 H+ + D-fructose-6-phosphate in the cytosol_0. beta D fructose 2 6 bisphosphate 2 phosphohydrolase (EC 3.1.3.46), encoded by O53_1846 or O53_1236 or O53_953.
- D-Glucose <=> D-Fructose in the cytosol_0. D glucose aldose ketose isomerase (EC 5.3.1.5), encoded by O53_3843.
- ATP + Protein histidine <=> ADP + H+ + Protein N-pros-phosphohistidine in the cytosol_0. ATP:protein-L-histidine N(pi)-phosphotransferase (EC 2.7.13.1), encoded by O53_3006.
- L-Serine + Selenohomocysteine <=> H2O + Selenocystathionine in the cytosol_0. L-Serine hydro-lyase (adding homocysteine) (EC 4.2.1.22), encoded by O53_5045.
- ATP + CoA + fa1 => PPi + AMP + fa1coa in the cytosol_0. FACOAL140(ISO) (EC 6.2.1.3), encoded by O53_3266.
- 2 DMAPP + Aspulvinone E <=> 2 PPi + 2 H+ + Aspulvinone H in the cytosol_0. Dimethylallyl-diphosphate:aspulvinone-E dimethylallyltransferase (EC 2.5.1.35), encoded by O53_3798.
- CMP-N-acetylneuraminate + GM2 <=> CMP + H+ + GD2 in the cytosol_0. rxn06750 (EC 2.4.99.8), encoded by O53_1842.
- NADH + H+ + 4-methyl-trans-pent-2-enoyl-ACP => NAD + 4-methyl-pentanoyl-ACP in the cytosol_0. 4-methyl-trans-pent-2-enoyl-ACP:NAD+ oxidoreductase (A-specific) (EC 1.3.1.0), encoded by O53_5383.
- H+ + 2-Oxo acid <=> CO2 + RCHO in the cytosol_0. 2 oxo acid carboxy lyase aldehyde forming (EC 4.1.1.1), encoded by O53_5345.
- NADH + H+ + 12-methyl-trans-tridec-2-enoyl-ACP => NAD + 12-methyl-tridecanoyl-ACP in the cytosol_0. 12-methyl-trans-tridec-2-enoyl-ACP:NAD+ oxidoreductase (A-specific) (EC 1.3.1.0), encoded by O53_5383.
- Protein serine <=> [Protein]-D-serine in the cytosol_0. [Protein]-L-serine epimerase (EC 5.1.1.16), encoded by O53_1623.
- H2O + Glycerone-phosphate => Phosphate + Glycerone in the cytosol_0. Glycerone phosphate phosphohydrolase (alkaline optimum) (EC 3.1.3.1, 3.1.3.2), encoded by O53_1897 or O53_4286 or O53_4939 or O53_2371 or O53_1579 or O53_474 or O53_5207 or O53_3922 or O53_3367 or O53_972 or O53_5056 or O53_2265 or O53_404 or O53_5153 or O53_3659 or O53_4405 or O53_5242.
- 4a-Hydroxytetrahydrobiopterin <=> H2O + Dihydrobiopterin in the cytosol_0. 4a-hydroxytetrahydrobiopterin hydro-lyase (EC 4.2.1.96), encoded by O53_1916 or O53_5339.
- ATP + CoA + fa11 => PPi + AMP + fa11coa in the cytosol_0. FACOAL170(ISO) (EC 6.2.1.3), encoded by O53_3266.
- ATP + DPG <=> ADP + Phosphate + H+ + cDPG in the cytosol_0. cyclic 2,3-diphosphoglycerate synthase (EC 4.6.1.-), encoded by O53_303.
- CMP-N-acetylneuraminate + alpha-N-Acetylneuraminyl-2,3-beta-D-galactosyl-R <=> CMP + H+ + alpha-N-Acetylneuraminyl-2,8-alpha-N-acetylneuraminyl-2,3-beta-D- galactosyl-R in the cytosol_0. CMP N acetylneuraminate alpha N acetylneuraminyl 2 3 beta D galactoside alpha 2 8 N acetylneuraminyltransferase (EC 2.4.99.8), encoded by O53_1842.
- Acetyl-CoA + Chloramphenicol <=> CoA + Chloramphenicol 3-acetate in the cytosol_0. Acetyl-CoA:chloramphenicol O3-acetyltransferase (EC 2.3.1.28), encoded by O53_325.
- H2O + S-Methyl-3-phospho-1-thio-D-glycerate <=> Phosphate + H+ + S-Methyl-1-thio-D-glycerate in the cytosol_0. S-Methyl-3-phospho-1-thio-D-glycerate phosphohydrolase (EC 3.1.3.14), encoded by O53_82.
- 3-Lysolecithin <=> 2-Lysolecithin in the cytosol_0. Lysolecithin 2,3-acylmutase (EC 5.4.1.1), encoded by O53_1770 or O53_3973 or O53_995 or O53_2500 or O53_3553 or O53_1145 or O53_2104 or O53_3098 or O53_1862 or O53_4750 or O53_649 or O53_2934 or O53_852 or O53_4093 or O53_3857 or O53_3696 or O53_1932 or O53_2565 or O53_4666 or O53_3474 or O53_3167 or O53_3302 or O53_3565 or O53_3452 or O53_2383.
- ATP + CoA + fa3 => PPi + AMP + fa3coa in the cytosol_0. FACOAL150(ISO) (EC 6.2.1.3), encoded by O53_3266.
- ADP + beta-L-Aldose 1-phosphate <=> Phosphate + H+ + ADP-aldose in the cytosol_0. ADP:alpha-D-aldose-1-phosphate adenylyltransferase (EC 2.7.7.36), encoded by O53_5142.
- NAD + 3-Hydroxyisobutyrate <=> NADH + H+ + 3-Oxo-2-methylpropanoate in the cytosol_0. 3-Hydroxy-2-methylpropanoate:NAD+ oxidoreductase (EC 1.1.1.31), encoded by O53_202 or O53_202.
- NAD + Dihydrolipoamide <=> NADH + H+ + Lipoamide in the cytosol_0. Dihydrolipoamide:NAD+ oxidoreductase (EC 1.8.1.4), encoded by O53_1574 or O53_1574.
- UDP-galactose + D-Galactosyl-1,4-beta-D-glucosyl-R <=> UDP + D-Galactosyl-1,3-beta-D-galactosyl-1,4-beta-D-glucosyl-R in the cytosol_0. UDPgalactose D galactosyl 1 4 beta D glucosyl R beta 1 3 galactosyltransferase (EC 2.4.1.179), encoded by O53_1755 or O53_71.
- ATP + 1,2-Diacyl-sn-glycerol didodecanoyl <=> ADP + 1,2-didodecanoyl-sn-glycerol 3-phosphate in the cytosol_0. diacylglycerol kinase (n-C12:0) (EC 2.7.1.107), encoded by O53_4468.
- CTP + 1,2-didodecanoyl-sn-glycerol 3-phosphate <=> PPi + H+ + CDP-1,2-didodecanoylglycerol in the cytosol_0. CDP-diacylglycerol synthetase (n-C12:0) (EC 2.7.7.41), encoded by O53_1191.
- NADH + H+ + 8-methyl-trans-non-2-enoyl-ACP => NAD + 8-methyl-nonanoyl-ACP in the cytosol_0. 8-methyl-trans-non-2-enoyl-ACP:NAD+ oxidoreductase (A-specific) (EC 1.3.1.0), encoded by O53_5383.
- ATP + NH3 + Undecaprenyl-diphospho-N-acetylmuramoyl--N-acetylglucosamine-L-ala-D-glu-meso-2-6-diaminopimeloyl-D-ala-D-ala => ADP + Phosphate + H+ + Undecaprenyl-diphospho-N-acetylmuramoyl-(N-acetylglucosamine)-L-alanyl-D-glutaminyl-meso-2,6-diaminopimeloyl-D-alanyl-D-alanine in the cytosol_0. Undecaprenyl-diphospho-N-acetylmuramoyl-(N-acetylglucosamine)- (EC 6.3.1.2), encoded by O53_3459.
- AMP + Triphosphate <=> ADP + PPi in the cytosol_0. adenylate kinase (Inorganic triphosphate), encoded by O53_718.
- H2O + 5-Hydroxyisourate => CO2 + H+ + Allantoin in the cytosol_0. rxn04133, encoded by unknown gene.
- H2O + Acetamide => NH3 + Acetate in the cytosol_0. Acetamide amidohydrolase (EC 3.5.1.4), encoded by O53_868.
- H2O2 + trdrd => 2 H2O + trdox in the cytosol_0. hydrogen peroxide reductase (thioredoxin) (EC 1.11.1.-), encoded by O53_4695 or O53_5011 or O53_3043 or O53_3207.
- NADH + H+ + trans-Octodec-2-enoyl-ACP => NAD + Octodecanoyl-ACP in the cytosol_0. trans-Octodec-2-enoyl-ACP:NAD+ oxidoreductase (A-specific) (EC 1.3.1.0), encoded by O53_5383.
- O2 + 2 Isobutyryl-CoA => 2 H2O + 2 Methacrylyl-CoA in the cytosol_0. 2-Methylpropanoyl-CoA:oxygen 2,3-oxidoreductase (EC 1.3.99.2), encoded by O53_201.
- ATP + 1,2-Diisotetradecanoyl-sn-glycerol <=> ADP + 1,2-diisotetradecanoyl-sn-glycerol 3-phosphate in the cytosol_0. isotetradecanoyl-Diacylglycerol kinase (EC 2.7.1.107), encoded by O53_4468.
- CTP + 1,2-diisotetradecanoyl-sn-glycerol 3-phosphate <=> PPi + H+ + CDP-1,2-diisotetradecanoylglycerol in the cytosol_0. isotetradecanoyl-phosphatidate cytidylyltransferase (EC 2.7.7.41), encoded by O53_1191.
- CMP-N-acetylneuraminate + GM1 <=> CMP + H+ + GD1b in the cytosol_0. rxn06759 (EC 2.4.99.8), encoded by O53_1842.
- ATP + CoA + octadecenoate => PPi + AMP + Octadecenoyl-CoA in the cytosol_0. fatty-acid--CoA ligase (octadecenoate), encoded by O53_3266.
- ATP + 1,2-Diacyl-sn-glycerol ditetradecanoyl <=> ADP + 1,2-ditetradecanoyl-sn-glycerol 3-phosphate in the cytosol_0. diacylglycerol kinase (n-C14:0) (EC 2.7.1.107), encoded by O53_4468.
- CTP + 1,2-ditetradecanoyl-sn-glycerol 3-phosphate <=> PPi + H+ + CDP-1,2-ditetradecanoylglycerol in the cytosol_0. CDP-diacylglycerol synthetase (n-C14:0) (EC 2.7.7.41), encoded by O53_1191.
- 2-Dehydropantoate <=> Formaldehyde + 3-Methyl-2-oxobutanoate in the cytosol_0. 2 dehydropantoate formaldehyde lyase 3 methyl 2 oxobutanoate forming (EC 2.1.2.11, 4.1.2.12), encoded by O53_5135.
- NAD + Formaldehyde + Mycothiol <=> NADH + H+ + S-Formylmycothiol in the cytosol_0. formaldehyde:NAD+ oxidoreductase (mycothiol-formylating) (EC 1.2.1.-, 1.2.1.66), encoded by O53_2770.
- Maltose + Maltohexaose <=> D-Glucose + Maltoheptaose in the cytosol_0. Amylomaltase (maltohexaose) (EC 2.4.1.25), encoded by O53_3480.
- NAD + 4-(Phosphonooxy)-threonine <=> NADH + CO2 + 3-Amino-2-oxopropyl phosphate in the cytosol_0. 4-(phosphonooxy)threonine:NAD oxidoreductase (EC 1.1.1.262), encoded by O53_4395.
- ATP + 1,2-Diacyl-sn-glycerol dihexadec-9-enoyl <=> ADP + 1,2-dihexadec-9-enoyl-sn-glycerol 3-phosphate in the cytosol_0. diacylglycerol kinase (n-C16:1) (EC 2.7.1.107), encoded by O53_4468.
- CTP + 1,2-dihexadec-9-enoyl-sn-glycerol 3-phosphate <=> PPi + H+ + CDP-1,2-dihexadec-9-enoylglycerol in the cytosol_0. CDP-diacylglycerol synthetase (n-C16:1) (EC 2.7.7.41), encoded by O53_1191.
- ocdca + H+ + Glycerophosphoethanolamine => 2-Acyl-sn-glycero-3-phosphoethanolamine (n-C18:0) + H2O in the cytosol_0. Lysophospholipase L2 (2-acylglycerophosphoethanolamine, n-C18:0) (EC 3.1.1.5), encoded by unknown gene.
- H+ + 2-Acyl-sn-glycero-3-phosphoethanolamine (n-C18:0) + ocdca => H2O + phosphatidylethanolamine dioctadecanoyl in the cytosol_0. Phospholipase A1 (phosphatidylethanolamine, n-C18:0) (periplasm) (EC 3.1.1.32), encoded by unknown gene.
- O2 + 2 2-Octaprenylphenol => 2 2-Octaprenyl-6-hydroxyphenol in the cytosol_0. 2-octaprenylphenol hydroxylase, encoded by unknown gene.
- Glycerophosphoglycerol + ocdca + H+ => 1-Acyl-sn-glycero-3-phosphoglycerol octadecanoyl + H2O in the cytosol_0. Lysophospholipase L1 (2-acylglycerophosphoglycerol, n-C18:0) (periplasm) (EC 3.1.1.5), encoded by unknown gene.
- ocdca + 1-Acyl-sn-glycero-3-phosphoglycerol octadecanoyl + H+ => Phosphatidylglycerol dioctadecanoyl + H2O in the cytosol_0. Phospholipase A2 (phosphatidylglycerol, n-C18:0) (periplasm) (EC 3.1.1.4), encoded by unknown gene.
- 2 Phosphatidylglycerol dioctadecanoyl => Stearoylcardiolipin (B. subtilis) + Glycerol in the cytosol_0. stearoyl-cardiolipin synthase, encoded by unknown gene.
- H+ + 2-C-methyl-D-erythritol2-4-cyclodiphosphate + NADH => H2O + NAD + 1-Hydroxy-2-methyl-2-butenyl 4-diphosphate in the cytosol_0. 2C methyl D erythritol 2 4 cyclodiphosphate dehydratase, encoded by unknown gene.
- O2 + 2-Octaprenyl-6-methoxyphenol => 2-Octaprenyl-6-methoxy-1,4-benzoquinone + H2O in the cytosol_0. 2-octaprenyl-6-methoxyphenol hydroxylase, encoded by unknown gene.
- heptosyl-heptosyl-kdo2-lipidA + ATP => 4 H+ + phospho-heptosyl-heptosyl-kdo2-lipidA + ADP in the cytosol_0. LPS heptose kinase I (LPS core synthesis), encoded by unknown gene.
- ADP-L-glycero-D-manno-heptose + phospho-heptosyl-heptosyl-kdo2-lipidA => heptosyl-phospho-heptosyl-heptosyl-kdo2-lipidA + ADP in the cytosol_0. heptosyltransferase III (LPS core synthesis), encoded by unknown gene.
- ATP + heptosyl-phospho-heptosyl-heptosyl-kdo2-lipidA => ADP + H+ + phospho-heptosyl-phospho-heptosyl-heptosyl-kdo2-lipidA in the cytosol_0. LPS heptose kinase II (LPS core synthesis), encoded by unknown gene.
- phospho-heptosyl-phospho-heptosyl-heptosyl-kdo2-lipidA + CMP-KDO => H+ + kdo-phospho-heptosyl-phospho-heptosyl-heptosyl-kdo2-lipidA + CMP in the cytosol_0. 3-deoxy-D-manno-octulosonic acid transferase III (LPS core biosynthesis), encoded by unknown gene.
- dTDP-rhamnose + 4 H+ + kdo-phospho-heptosyl-phospho-heptosyl-heptosyl-kdo2-lipidA => inner core oligosaccharide lipid A + dTDP in the cytosol_0. rhamnosyltransferase I (LPS core biosynthesis), encoded by unknown gene.
- UDP-glucose + inner core oligosaccharide lipid A => glucosyl-inner core oligosaccharide lipid A + 4 H+ + UDP in the cytosol_0. glucosyltransferase I (LPS core synthesis), encoded by unknown gene.
- UDP-glucose + glucosyl-inner core oligosaccharide lipid A => UDP + galactosyl-glucosyl-inner core oligosaccharide lipid A in the cytosol_0. galactosyltransferase I (LPS core synthesis), encoded by unknown gene.
- UDP-glucose + galactosyl-glucosyl-inner core oligosaccharide lipid A => UDP + glucosyl-galactosyl-glucosyl-inner core oligosaccharide lipid A in the cytosol_0. glucosyltransferase II (LPS core synthesis), encoded by unknown gene.
- glucosyl-galactosyl-glucosyl-inner core oligosaccharide lipid A + UDP-glucose => glucosyl-glucosyl-galactosyl-glucosyl-inner core oligosaccharide lipid A + UDP in the cytosol_0. glucosyltransferase III (LPS core synthesis), encoded by unknown gene.
- ADP-L-glycero-D-manno-heptose + glucosyl-glucosyl-galactosyl-glucosyl-inner core oligosaccharide lipid A => ADP + core oligosaccharide lipid A in the cytosol_0. heptosyltransferase IV (LPS core synthesis), encoded by unknown gene.
- O2 + 2 H+ + Linoleoyl-CoA + 2 FERROCYTOCHROME-B5 <=> 2 H2O + alpha-Linolenoyl-CoA + 2 Cytochromes-B-Oxidized in the cytosol_0. RXN-16228, encoded by unknown gene.
- Cytochromes-B-Oxidized => in the cytosol_0. Demand for cpd27029, encoded by unknown gene.
- NADPH + H+ + (8Z,11Z,14Z)-3-oxoeicosa-8,11,14-trienoyl-CoA(4-) <=> NADP + (3R)-hydroxy-(8Z,11Z,14Z)-eicosatrienoyl-CoA in the cytosol_0. RXN-12968 (EC 1.1.1.-), encoded by unknown gene.
- NADPH + H+ + (11Z,14Z,17Z)-3-oxoeicosatrienoyl-CoA <=> NADP + (3R)-hydroxy-(11Z,14Z,17Z)-eicosatrienoyl-CoA in the cytosol_0. RXN-12994 (EC 1.1.1.100), encoded by unknown gene.
- H2O + (11Z,14Z,17Z)-eicosa-11,14,17-trienoyl-CoA <=> CoA + H+ + ETA in the cytosol_0. RXN-12998, encoded by unknown gene.
- an oxidized electron carrier => in the cytosol_0. Demand for cpd22290, encoded by unknown gene.
- Ferricytochrome b5 => in the cytosol_0. Demand for cpd11795, encoded by unknown gene.
- A => in the cytosol_0. Demand for cpd11609, encoded by unknown gene.
- ADP + Glucose-1-phosphate <=> Phosphate + ADPglucose in the cytosol_0. ADP:alpha-D-aldose-1-phosphate adenylyltransferase (EC 2.7.7.36), encoded by O53_5142.
- ADPglucose + glycogen(n-1) <=> ADP + Glycogen in the cytosol_0. glycogen synthase (ADPGlc) (EC 2.4.1.21), encoded by O53_3790 or O53_769.
- Phosphate + Glycogen <=> Glucose-1-phosphate + glycogen(n-1) in the cytosol_0. 1 4 alpha glucan branching enzyme, encoded by O53_3894 or O53_2921 or O53_2679 or O53_3518.
- ATP + H2CO3 + Holo-[carboxylase] <=> ADP + Phosphate + H+ + Carboxybiotin-carboxyl-carrier protein in the cytosol_0. biotin-carboxyl-carrier-protein:carbon-dioxide ligase (ADP-forming) (EC 6.3.4.14), encoded by unknown gene and O53_1340 and unknown gene and O53_1952.
- Acetyl-CoA + Carboxybiotin-carboxyl-carrier protein => Malonyl-CoA + Holo-[carboxylase] in the cytosol_0. Acetyl-CoA:carbon-dioxide ligase (ADP-forming) (EC 6.4.1.2), encoded by O53_1474 and O53_3910.